EMBL GEMs Trueperella pyogenes TP6375: genome-scale metabolic model of Trueperella pyogenes TP6375
Built automatically with CarveMe from the RefSeq genome (Machado et al. 2018, PMID 30192979).

The model has 1182 reactions, 866 metabolites and 510 genes. Metabolites by compartment: cytosol 586, periplasm 142, extracellular space 138.
The model file names no subsystems; reactions are grouped by the subsystem or pathway that their identifiers have in BiGG, VMH, KEGG or MetaCyc, so a group may be only a fragment of its pathway.

Subsystems (reactions, genes):
- Exchange and demand reactions: 137, 0
- Transport, Inner Membrane: 105, 49
- Alternate Carbon Metabolism: 91, 66
- Transport: 82, 69
- Nucleotide Salvage Pathway: 74, 41
- Cofactor and Prosthetic Group Biosynthesis: 66, 56
- Cell Envelope Biosynthesis: 61, 30
- Transport, Outer Membrane Porin: 48, 0
- Glycerophospholipid metabolism: 46, 6
- Transport, extracellular: 37, 33
- Inorganic Ion Transport and Metabolism: 30, 11
- Membrane Lipid Metabolism: 25, 1
- Glycolysis / Gluconeogenesis: 21, 25
- Purine and Pyrimidine Biosynthesis: 20, 19
- Tyrosine, Tryptophan, and Phenylalanine Metabolism: 17, 13
- Methionine Metabolism: 16, 11
- Valine, leucine, and isoleucine metabolism: 15, 8
- Lipopolysaccharide Biosynthesis / Recycling: 15, 1
- Oxidative Phosphorylation: 13, 15
- Arginine and proline metabolism: 12, 8
- Threonine and Lysine Metabolism: 12, 11
- Murein Recycling: 11, 4
- Citric Acid Cycle: 11, 12
- Glycine and Serine Metabolism: 11, 10
- Pentose phosphate pathway: 11, 11
- Murein Biosynthesis: 11, 5
- Histidine metabolism: 10, 11
- Reactions with no subsystem: 10, 6
- Cysteine Metabolism: 8, 7
- Folate Metabolism: 8, 5
- 4 hydroxyphenylacetate catabolism: 7, 4
- Pyruvate metabolism: 7, 6
- Tyrosine metabolism: 6, 2
- Fatty Acid Metabolism: 6, 0
- Alanine and Aspartate Metabolism: 5, 5
- Methylglyoxal Metabolism: 4, 5
- Carbohydrates and related molecules: 4, 2
- Pyrimidine metabolism: 4, 2
- Polyprenyl Metabolism: 4, 1
- Fatty acid activation: 4, 4
- Transport, Outer Membrane: 4, 0
- Central Metabolism: 4, 7
- Anaplerotic Reactions: 4, 4
- Fatty Acid Degradation: 3, 3
- Vitamins and Cofactor Biosynthesis: 3, 3
- Starch and sucrose metabolism: 3, 3
- Galactose metabolism: 3, 3
- Amino Acid Metabolism: 3, 2
- PHAs Metabolism: 2, 0
- Lipids: 2, 1
- Amino acids and related molecules: 2, 1
- Nucleotides and nucleic acids: 2, 2
- TCA cycle: 2, 1
- Glycerolipid metabolism: 2, 4
- Butanoate metabolism: 2, 1
- Purine metabolism: 2, 2
- Folate biosynthesis: 2, 1
- Fructose and mannose metabolism: 2, 4
- Glutamate metabolism: 2, 1
- Glycine, serine, alanine, and threonine metabolism: 2, 2
- Mannitol Metabolism: 2, 0
- Sugar Metabolism: 2, 2
- NAD Metabolism: 2, 2
- Biomass and maintenance functions: 2, 3
- Sulfur metabolism: 2, 0
- Aminosugars metabolism: 1, 1
- Nucleotide Metabolism: 1, 1
- Nucleotides: 1, 1
- IMP Biosynthesis: 1, 0
- Ubiquinone Biosynthesis: 1, 1
- Starch metabolism: 1, 1
- Phenylalanine, tyrosine and tryptophan biosynthesis: 1, 0
- beta-Alanine metabolism: 1, 0
- Nitrogen metabolism: 1, 1
- Alternate Carbon and Nitrogen source, Amines and Polyamines Metabolism: 1, 1
- Redox Metabolism: 1, 4
- Fatty acid synthesis: 1, 0
- Putative Transporters: 1, 0
- Glycogen Metabolism: 1, 1
- Glyoxylate and dicarboxylate metabolism: 1, 1
- ICIT transport: 1, 0
- Channel-type facilitator: 1, 3
- Laminarine Metabolism: 1, 1
- Inositol Metabolism: 1, 1
- Wood Ljungadhl Pathway: 1, 0
- Nicotinate and nicotinamide metabolism: 1, 1
- Nitrite metabolism: 1, 1
- Propanoate metabolism: 1, 1
- Respiration: 1, 1
- CoA Biosynthesis: 1, 1
- Pentose and glucuronate interconversions: 1, 2
- Secondary transporters: 1, 1
- Cofactor Metabolism: 1, 1
- Oxidoreduction of electron transfer metabolites: 1, 0
- SUCC transport: 1, 1
- SUC transport: 1, 0
- Cofactor and Prosthetic Group Metabolism: 1, 2
- Thiamine metabolism: 1, 0
- Tryptophan metabolism: 1, 3
- Aminosugar metabolism: 1, 1
- UREA CYCLE: 1, 0

Biomass reaction Biomass reaction: 0.000215957 10-Formyltetrahydrofolate + 0.497466 L-Alanine + 0.000215957 S-Adenosyl-L-methionine + 0.286451 L-Arginine + 0.233442 L-Asparagine + 0.233442 L-Aspartate + 52.4155 ATP + 0.00504062 Calcium + 0.00504062 Chloride + 0.000557809 Coenzyme A + 9.68419e-05 Co2+ + 0.129292 CTP + 0.000686609 Cu2+ + 0.0886878 L-Cysteine + 0.0253397 DATP + 0.0261638 DCTP + 0.0261638 DGTP + 0.0253397 DTTP + 0.000215957 Flavin adenine dinucleotide oxidized + 0.00650293 Fe2+ + 0.00756142 Fe3+ + 0.254849 L-Glutamine + 0.254849 L-Glutamate + 0.59329 Glycine + 0.208303 GTP + 47.0666 H2O + 0.0917461 L-Histidine + 0.281354 L-Isoleucine + 0.189029 Potassium + 0.436303 L-Leucine + 0.332324 L-Lysine + 0.148832 L-Methionine + 0.00840103 Magnesium + 0.000215957 5,10-Methylenetetrahydrofolate + 0.000669178 Mn2+ + 9.68419e-05 Menaquinol 8 + 0.00177318 Nicotinamide adenine dinucleotide + 0.000432883 Nicotinamide adenine dinucleotide phosphate + 0.179414 L-Phenylalanine + 0.214074 L-Proline + 0.000215957 Pyridoxal 5'-phosphate + 0.000215957 Riboflavin + 0.208977 L-Serine + 0.004201 Sulfate + 0.000215957 5,6,7,8-Tetrahydrofolate + 0.000215957 Thiamine diphosphate + 0.245675 L-Threonine + 0.0550478 L-Tryptophan + 0.133541 L-Tyrosine + 0.0968419 Undecaprenyl-diphospho-N-acetylmuramoyl-(N-acetylglucosamine)-L-ala-D-glu-meso-2,6-diaminopimeloyl-D-ala-D-ala + 0.139553 UTP + 0.409798 L-Valine + 0.000330231 Zinc => 52.2462 ADP + 52.2462 H+ + 52.242 Phosphate + 0.749462 Diphosphate